Fructose and mannose metabolism in Streptococcus pneumoniae SP11 BS70
Subsystem of AGORA2 Streptococcus pneumoniae SP11 BS70, a genome-scale metabolic model of Streptococcus pneumoniae SP11 BS70, version 2.01. It holds 7 reactions and 7 genes.

1. D-Fructose 1-Phosphate D-Glyceraldehyde-3-Phosphate-Lyase (FBA2), EC 4.1.2.13
   D-Fructose 1-phosphate <-> Dihydroxyacetone phosphate + D-Glyceraldehyde  (cytosol)
   Genes: CGSSP11BS70_RS19770
   Rhea 30854; KEGG R02568; MetaNetX MNXR99460

2. L-fuculose 1-phosphate aldolase (FCLPA), EC 4.1.2.17
   L-Fuculose 1-phosphate <-> Dihydroxyacetone phosphate + (S)-lactaldehyde  (cytosol)
   Genes: CGSSP11BS70_RS18885
   MetaNetX MNXR82812

3. L-fucose isomerase (FCI), EC 5.3.1.25
   L-fucose <-> L-fuculose  (cytosol)
   Genes: CGSSP11BS70_RS18925
   MetaNetX MNXR2192

4. L-fuculokinase (FCLK), EC 2.7.1.51
   ATP + L-fuculose -> ADP + L-Fuculose 1-phosphate + H+  (cytosol)
   Genes: CGSSP11BS70_RS18880
   MetaNetX MNXR2193

5. Hexokinase (D-Fructose:ATP) (HEX7), EC 2.7.1.1, 2.7.1.4
   ATP + D-Fructose -> ADP + D-Fructose 6-phosphate + H+  (cytosol)
   Genes: CGSSP11BS70_RS17905
   KEGG R00867; MetaNetX MNXR100614

6. Mannose-6-Phosphate Isomerase (MAN6PI), EC 5.3.1.8
   D-Mannose 6-phosphate <-> D-Fructose 6-phosphate  (cytosol)
   Genes: CGSSP11BS70_RS15685
   KEGG R01819; MetaNetX MNXR101382

7. Alpha-galactosidase (EC 3.2.1.22) (MANA4)
   H2O + mannotriose (beta-1,4) <-> D-Galactose + Melibiose  (cytosol)
   Genes: CGSSP11BS70_RS21880
   MetaNetX MNXR79744

Genes: CGSSP11BS70_RS19770, CGSSP11BS70_RS18925, CGSSP11BS70_RS18880, CGSSP11BS70_RS18885, CGSSP11BS70_RS17905, CGSSP11BS70_RS15685, CGSSP11BS70_RS21880